Pentose phosphate pathway in Celeribacter indicus
Subsystem of KBase model GCF_000819565.1, a genome-scale metabolic model of Celeribacter indicus. It holds 20 reactions and 22 genes.
The model file names no subsystems; reactions are grouped by the subsystem or pathway that their identifiers have in BiGG, VMH, KEGG or MetaCyc, so a group may be only a fragment of its pathway.

1. ATP:D-ribose 5-phosphotransferase (rxn00772_c0), EC 2.7.1.15
   ATP + D-Ribose <=> ADP + H+ + ribose-5-phosphate  (cytosol)
   Genes: P73_RS01130

2. D-ribose-5-phosphate aldose-ketose-isomerase (rxn00777_c0), EC 5.3.1.6
   ribose-5-phosphate <=> D-Ribulose5-phosphate  (cytosol)
   Genes: P73_RS17675 or (P73_RS20305 and P73_RS17725)

3. D-Ribulose-5-phosphate 3-epimerase (rxn01116_c0), EC 5.1.3.1
   D-Ribulose5-phosphate <=> D-Xylulose5-phosphate  (cytosol)
   Genes: P73_RS04040

4. D-Xylulose 5-phosphate D-glyceraldehyde-3-phosphate-lyase (adding phosphate; acetyl-phosphate-forming) (rxn01187_c0), EC 4.1.2.22, 4.1.2.9
   Phosphate + D-Xylulose5-phosphate => H2O + Glyceraldehyde3-phosphate + Acetylphosphate  (cytosol)
   Genes: P73_RS21790

5. 2-dehydro-3-deoxy-D-gluconate-6-phosphate D-glyceraldehyde-3-phosphate-lyase (rxn03884_c0), EC 4.1.2.-, 4.1.2.14
   2-Keto-3-deoxy-6-phosphogluconate <=> Pyruvate + Glyceraldehyde3-phosphate  (cytosol)
   Genes: P73_RS14810

6. sedoheptulose-7-phosphate:D-glyceraldehyde-3-phosphate glyceronetransferase (rxn01333_c0), EC 2.2.1.2
   Glyceraldehyde3-phosphate + Sedoheptulose7-phosphate <=> D-fructose-6-phosphate + D-Erythrose4-phosphate  (cytosol)
   Genes: P73_RS05975

7. 2-deoxy-D-ribose-5-phosphate acetaldehyde-lyase (D-glyceraldehyde-3-phosphate-forming) (rxn00784_c0), EC 4.1.2.4
   deoxyribose-5-phosphate <=> Acetaldehyde + Glyceraldehyde3-phosphate  (cytosol)
   Genes: P73_RS04030

8. Sedoheptulose-7-phosphate:D-glyceraldehyde-3-phosphate glycolaldehyde transferase (rxn01200_c0), EC 2.2.1.1
   Glyceraldehyde3-phosphate + Sedoheptulose7-phosphate <=> ribose-5-phosphate + D-Xylulose5-phosphate  (cytosol)
   Genes: P73_RS07940

9. ATP:D-ribose-5-phosphate diphosphotransferase (rxn00770_c0), EC 2.7.6.1
   ATP + ribose-5-phosphate <=> AMP + H+ + PRPP  (cytosol)
   Genes: P73_RS18380 and P73_RS23370

10. D-Ribose 1,5-phosphomutase (rxn00778_c0), EC 5.4.2.2, 5.4.2.7
   Ribose 1-phosphate <=> ribose-5-phosphate  (cytosol)
   Genes: P73_RS04485

11. 2-Deoxy-D-ribose 1-phosphate 1,5-phosphomutase (rxn01986_c0), EC 5.4.2.7
   deoxyribose-1-phosphate <=> deoxyribose-5-phosphate  (cytosol)
   Genes: P73_RS04485

12. Deoxyribokinase (rxn01987_c0), EC 2.7.1.15
   ADP + H+ + deoxyribose-5-phosphate <=> ATP + Thyminose  (cytosol)
   Genes: P73_RS01130

13. beta-D-Glucose-6-phosphate:NADP+ 1-oxoreductase (rxn01975_c0), EC 1.1.1.49
   NADP + beta-D-Glucose 6-phosphate <=> NADPH + H+ + 6-phospho-D-glucono-1-5-lactone  (cytosol)
   Genes: P73_RS12735

14. 6-Phospho-D-glucono-1,5-lactone lactonohydrolase (rxn01476_c0), EC 3.1.1.31
   H2O + 6-phospho-D-glucono-1-5-lactone => H+ + 6-Phospho-D-gluconate  (cytosol)
   Genes: P73_RS12740

15. 6-Phospho-D-gluconate hydro-lyase(2-dehydro-3-deoxy-6-phospho-D-gluconate-forming) (rxn01477_c0), EC 4.2.1.12
   6-Phospho-D-gluconate => H2O + 2-Keto-3-deoxy-6-phosphogluconate  (cytosol)
   Genes: P73_RS14800

16. 6-Phospho-D-gluconate:NADP+ 2-oxidoreductase (decarboxylating) (rxn01115_c0), EC 1.1.1.351, 1.1.1.44
   NADP + 6-Phospho-D-gluconate => NADPH + CO2 + D-Ribulose5-phosphate  (cytosol)
   Genes: P73_RS04365

17. ATP:D-Gluconate 6-phosphotransferase (rxn01275_c0), EC 2.7.1.12
   ATP + GLCN <=> ADP + H+ + 6-Phospho-D-gluconate  (cytosol)
   Genes: P73_RS11410

18. D-Glucono-1,5-lactone lactonohydrolase (rxn01107_c0), EC 3.1.1.17
   H2O + Gluconolactone => H+ + GLCN  (cytosol)
   Genes: P73_RS10395

19. D-gluconate hydro-lyase (2-dehydro-3-deoxy-D-gluconate-forming) (rxn01121_c0), EC 4.2.1.140, 4.2.1.39
   GLCN => H2O + 2-keto-3-deoxygluconate  (cytosol)
   Genes: P73_RS14200

20. D-Gluconate:(acceptor) 2-oxidoreductase (rxn01279_c0), EC 1.1.99.3
   FAD + H+ + GLCN <=> 2-Dehydro-D-gluconate + FADH2  (cytosol)
   Genes: P73_RS12225 or P73_RS12230